Cardiolipin Biosynthesis CL(14:0/i-15:0/i-21:0/23:0) (SMP0203562)

Organism: Homo sapiens
Category: Metabolite Pathway / Metabolic

Description
Cardiolipin (CL) is an important component of the inner mitochondrial membrane where it constitutes about 20% of the total lipid composition. It is essential for the optimal function of numerous enzymes that are involved in mitochondrial energy metabolism (Wikipedia). Cardiolipin biosynthesis occurs mainly in the mitochondria, but there also exists an alternative synthesis route for CDP-diacylglycerol that takes place in the endoplasmic reticulum. This second route may supplement this pathway. All membrane-localized enzymes are coloured dark green in the image. First, dihydroxyacetone phosphate (or glycerone phosphate) from glycolysis is used by the cytosolic enzyme glycerol-3-phosphate dehydrogenase [NAD(+)] to synthesize sn-glycerol 3-phosphate. Second, the mitochondrial outer membrane enzyme glycerol-3-phosphate acyltransferase esterifies an acyl-group to the sn-1 position of sn-glycerol 3-phosphate to form 1-acyl-sn-glycerol 3-phosphate (lysophosphatidic acid or LPA). Third, the enzyme 1-acyl-sn-glycerol-3-phosphate acyltransferase converts LPA into phosphatidic acid (PA or 1,2-diacyl-sn-glycerol 3-phosphate) by esterifying an acyl-group to the sn-2 position of the glycerol backbone. PA is then transferred to the inner mitochondrial membrane to continue cardiolipin synthesis. Fourth, magnesium-dependent phosphatidate cytidylyltransferase catalyzes the conversion of PA into CDP-diacylglycerol. Fifth, CDP-diacylglycerol--glycerol-3-phosphate 3-phosphatidyltransferase synthesizes phosphatidylglycerophosphate (PGP). Sixth, phosphatidylglycerophosphatase and protein-tyrosine phosphatase dephosphorylates PGP to form phosphatidylglycerol (PG). Last, cardiolipin synthase catalyzes the synthesis of cardiolipin by transferring a phosphatidyl group from a second CDP-diacylglycerol to PG. It requires a divalent metal cation cofactor.

References
PMID 16678169, PMID 21173190, PMID 22409430, PMID 18238778, PMID 24549054, PMID 7772607, PMID 14702039, PMID 17974005